One subsystem of 1717.498 (emmamglass/Bacterial_Pathogens_GENRE_Database), a genome-scale metabolic model of Corynebacterium diphtheriae: 8 reactions and 17 genes.
The model file names no subsystems; reactions are grouped by the subsystem or pathway that their identifiers have in BiGG, VMH, KEGG or MetaCyc, so a group may be only a fragment of its pathway.
Identifiers like cdb:CDBH8_1365 are KEGG genes, often of other species, which seem to stand in for this genome's matching genes.

reaction | equation | compartment | EC | gene rule | PMID
ethylnitronate:oxygen 2-oxidoreductase (nitrite-forming) | Ethylnitronate + FMNH2 + O2 + H+ ⇌ FMN + Acetaldehyde + H2O + Nitrite | cytosol | 1.13.12.16 | cdb:CDBH8_1365 | -
ammonia:ferricytochrome-c oxidoreductase | 6 Cytochrome c3+ + 2 H2O + NH3 ⇌ Nitrite + 6 Cytochrome c2+ + 7 H+ | cytosol | 1.7.2.2 | ebt:EBL_c30780 | -
nitrite:acceptor oxidoreductase | A + H2O + Nitrite ⇌ AH2 + Nitrate | cytosol | 1.7.99.4 | mtuc:J113_12080 or cdi:DIP0499 or cdr:CDHC03_0427 or now:GBF35_37880 or cdi:DIP0497 | -
Nitrous-Oxide:Ferricytochrome-C Oxidoreductase | 2 NO + AH2 ⇌ Nitrous oxide + H2O + A | cytosol | 1.7.2.5 | cdi:DIP2249 | -
Nitrite Reductase (No-Forming) | H+ + Nitrite + Cytochrome c2+ ⇌ NO + H2O + Cytochrome c3+ | cytosol | 1.7.2.1 | brv:CFK39_03585 or prv:G7070_11215 or cdi:DIP1876 | -
Nitric-Oxide:Oxidized Azurin Oxidoreductase | Oxidized azurin + H2O + NO ⇌ Reduced azurin + H+ + Nitrite | cytosol | 1.7.2.1 | brv:CFK39_03585 or prv:G7070_11215 or cdi:DIP1876 | -
reduced ferredoxin:dinitrogen oxidoreductase (ATP-hydrolysing) | N2 + 16 H2O + 16 ATP + 8 Reducedferredoxin ⇌ H2 + 16 ADP + 16 Phosphate + 2 NH3 + 6 H+ + 8 Oxidizedferredoxin | cytosol | 1.18.6.1 | ccl:Clocl_2292 or geo:Geob_2455 or mtw:CQW49_08730 | -
ATP:carbamate phosphotransferase | Carbamate + ATP ⇌ ADP + Carbamoylphosphate | cytosol | 2.7.2.2 | cdi:DIP1331 or haxi:HAALTHF_04080n or cdi:DIP1332 | -

Genes: ebt:EBL_c30780, mtuc:J113_12080, cdi:DIP0499, cdr:CDHC03_0427, now:GBF35_37880, cdi:DIP0497, cdb:CDBH8_1365, ccl:Clocl_2292, geo:Geob_2455, mtw:CQW49_08730, brv:CFK39_03585, prv:G7070_11215, cdi:DIP1876, cdi:DIP1331, haxi:HAALTHF_04080n, cdi:DIP1332, cdi:DIP2249

Subsystem: Nitrogen metabolism